gapfilled (petemeng/metagenomics-best-practices): Histidine metabolism
Organism: an organism or community that the file does not name
10 reactions and 11 genes.
The model file names no subsystems; reactions are grouped by the subsystem or pathway that their identifiers have in BiGG, VMH, KEGG or MetaCyc, so a group may be only a fragment of its pathway.

reaction | equation | compartment | EC | gene rule | PMID
Phosphoribosylpyrophosphate synthetase | ATP + Alpha-D-Ribose 5-phosphate <=> AMP + H+ + 5-Phospho-alpha-D-ribose 1-diphosphate | cytosol | 2.7.6.1 | SGB_016__k141_26337_23 | -
ATP phosphoribosyltransferase | ATP + 5-Phospho-alpha-D-ribose 1-diphosphate => Diphosphate + 1-(5-Phosphoribosyl)-ATP | cytosol | 2.4.2.17 | SGB_016__k141_14549_114 | -
Phosphoribosyl-ATP pyrophosphatase | H2O + 1-(5-Phosphoribosyl)-ATP => H+ + Diphosphate + 1-(5-Phosphoribosyl)-AMP | cytosol | 3.6.1.31 | SGB_016__k141_14549_121 | -
Phosphoribosyl-AMP cyclohydrolase | H2O + 1-(5-Phosphoribosyl)-AMP => 1-(5-Phosphoribosyl)-5-[(5-phosphoribosylamino)methylideneamino]imidazole-4-carboxamide | cytosol | 3.5.4.19 | SGB_016__k141_14549_121 | -
1-(5-phosphoribosyl)-5-[(5-phosphoribosylamino)methylideneamino)imidazole-4-carboxamide isomerase | 1-(5-Phosphoribosyl)-5-[(5-phosphoribosylamino)methylideneamino]imidazole-4-carboxamide <=> 5-[(5-phospho-1-deoxyribulos-1-ylamino)methylideneamino]-1-(5-phosphoribosyl)imidazole-4-carboxamide | cytosol | 5.3.1.16 | SGB_016__k141_14549_119 | -
Imidazole-glycerol-3-phosphate synthase | L-Glutamine + 5-[(5-phospho-1-deoxyribulos-1-ylamino)methylideneamino]-1-(5-phosphoribosyl)imidazole-4-carboxamide => 5-Amino-1-(5-Phospho-D-ribosyl)imidazole-4-carboxamide + D-erythro-1-(Imidazol-4-yl)glycerol 3-phosphate + L-Glutamate + H+ | cytosol | 2.4.2.-, 4.1.3.- | SGB_016__k141_14549_118 or SGB_016__k141_14549_120 or (SGB_016__k141_14549_118 and SGB_016__k141_14549_120) | -
Imidazoleglycerol-phosphate dehydratase | D-erythro-1-(Imidazol-4-yl)glycerol 3-phosphate => H2O + 3-(Imidazol-4-yl)-2-oxopropyl phosphate | cytosol | 4.2.1.19 | SGB_016__k141_14549_117 | -
Histidinol-phosphate transaminase | L-Glutamate + 3-(Imidazol-4-yl)-2-oxopropyl phosphate => 2-Oxoglutarate + L-Histidinol phosphate | cytosol | 2.6.1.9 | SGB_016__k141_14549_116 or SGB_016__k141_4162_8 | -
Histidinol-phosphatase | H2O + L-Histidinol phosphate => L-Histidinol + Phosphate | cytosol | 3.1.3.15 | SGB_016__k141_4206_37 | -
Histidinol dehydrogenase | H2O + L-Histidinol + 2 NAD+ => 3 H+ + L-Histidine + 2 NADH | cytosol | 1.1.1.23 | SGB_016__k141_14549_115 | -